One subsystem of m9-EX_ser__L_e:14.88Context_Model (extrevaro/e-merlin), a genome-scale metabolic model of Pseudomonas putida KT2440: 3 reactions and 1 gene.
The model file names no subsystems; reactions are grouped by the subsystem or pathway that their identifiers have in BiGG, VMH, KEGG or MetaCyc, so a group may be only a fragment of its pathway.

1. Biomass P putida KT2440  aa DNA RNA ATP murein FA ions soluble
   0.000223 10-Formyltetrahydrofolate [cytosol] + 0.000223 [4Fe-4S] iron-sulfur cluster [cytosol] + 0.000223 [2Fe-2S] iron-sulfur cluster [cytosol] + 0.000223 5-Methyltetrahydrofolate [cytosol] + 0.000279 Acetyl-CoA [cytosol] + 0.000223 Adenosylcobalamin [cytosol] + 0.598267 L-Alanine [cytosol] + 46.9189 ATP C10H12N5O13P3 [cytosol] + 0.000223 Chorismate [cytosol] + 0.000223 S-Adenosyl-L-methionine [cytosol] + 0.000223 Bis-molybdopterin guanine dinucleotide [cytosol] + 0.000223 Biotinyl 5 AMP C20H27N7O9PS [cytosol] + 0.004226 Chloride [cytosol] + 1.8e-05 Cardiolipin (tetratetradecanoyl, n-C14:0) [periplasm] + 0.000578 Cardiolipin (tetrahexadecanoyl, n-C16:0) [periplasm] + 0.002873 Cardiolipin (tetrahexadec-9-enoyl, n-C16:1) [periplasm] + 0.000192 Cardiolipin (tetraoctadecanoyl, n-C18:0) [periplasm] + 0.001309 Cardiolipin (tetraoctadec-11-enoyl, n-C18:1) [periplasm] + 0.354251 L-Arginine [cytosol] + 0.004226 Calcium [cytosol] + 0.158931 L-Asparagine [cytosol] + 0.000167 CoA [cytosol] + 0.002817 Co2+ [cytosol] + 0.284685 L-Aspartate [cytosol] + 0.00041 Cyclopropane phosphatidylethanolamine (dihexadec-9,10-cyclo-anoyl, n-C16:0 cyclo) [cytosol] + 0.000226 Cyclopropane phosphatidylglycerol (dihexadec-9,10-cyclo-anoyl, n-C16:0 cyclo) [cytosol] + 0.055652 L-Cysteine [cytosol] + 0.010804 DATP C10H12N5O12P3 [cytosol] + 0.159783 CTP C9H12N3O14P3 [cytosol] + 0.002817 Copper [cytosol] + 0.01721 DCTP C9H12N3O13P3 [cytosol] + 0.010854 DTTP C10H13N2O14P3 [cytosol] + 0.017423 DGTP C10H12N5O13P3 [cytosol] + 0.000223 FAD [cytosol] + 0.00634 Fe2+ [cytosol] + 0.00634 Iron (Fe3+) [cytosol] + 0.301809 L-Glutamate [cytosol] + 0.251507 L-Glutamine [cytosol] + 0.431309 Glycine [cytosol] + 0.158509 Potassium [cytosol] + 0.628769 L-Leucine [cytosol] + 0.000223 Reduced glutathione [cytosol] + 0.210704 GTP C10H12N5O14P3 [cytosol] + 0.000223 Lipoate (protein bound) [cytosol] + 41.3974 H2O [cytosol] + 3.1e-05 Malonyl CoA C24H33N7O19P3S [cytosol] + 0.008696 Lipopolysacharide LPS from P putida KT2440 [extracellular space] + 0.180336 L-Lysine [cytosol] + 0.000223 Heme O C49H56FeN4O5 [cytosol] + 0.122008 L-Methionine [cytosol] + 0.126289 L-Histidine [cytosol] + 0.007044 Magnesium [cytosol] + 0.002817 Nickel [cytosol] + 0.000223 5,10-Methylenetetrahydrofolate [cytosol] + 0.002817 Manganese [cytosol] + 0.002817 Molybdate [cytosol] + 0.000223 Molybdopterin guanine dinucleotide [cytosol] + 0.001979 Two linked disacharide tripeptide murein units (uncrosslinked, middle of chain) [periplasm] + 0.000326 Two disacharide linked murein units, tripeptide crosslinked tetrapeptide (A2pm->D-ala) (middle of chain) [periplasm] + 0.007917 Two linked disacharide tetrapeptide murein units (uncrosslinked, middle of chain) [periplasm] + 0.002941 Two disacharide linked murein units, tetrapeptide corsslinked tetrapeptide (A2pm->D-ala) (middle of chain) [periplasm] + 6.6e-05 Three disacharide linked murein units (tetrapeptide crosslinked tetrapeptide (A2pm->D-ala) & tetrapeptide corsslinked tetrapeptide (A2pm->D-ala)) (middle of chain) [periplasm] + 0.003522 Sodium [cytosol] + 0.001786 NAD+ [cytosol] + 0.244551 L-Isoleucine [cytosol] + 4.4e-05 NADH [cytosol] + 0.000111 NADP+ [cytosol] + 0.000335 NADPH [cytosol] + 0.010567 Ammonium [cytosol] + 0.000251 Phosphatidylethanolamine (ditetradecanoyl, n-C14:0) [cytosol] + 0.007882 Phosphatidylethanolamine (dihexadecanoyl, n-C16:0) [cytosol] + 0.039155 Phosphatidylethanolamine (dihexadec-9enoyl, n-C16:1) [cytosol] + 0.002622 Phosphatidylethanolamine (dioctadecanoyl, n-C18:0) [cytosol] + 0.017845 Phosphatidylethanolamine (dioctadec-11-enoyl, n-C18:1) [cytosol] + 0.000138 Phosphatidylglycerol (ditetradecanoyl, n-C14:0) [cytosol] + 0.004354 Phosphatidylglycerol (dihexadecanoyl, n-C16:0) [cytosol] + 0.021632 Phosphatidylglycerol (dihexadec-9-enoyl, n-C16:1) [cytosol] + 0.001449 Phosphatidylglycerol (dioctadecanoyl, n-C18:0) [cytosol] + 0.000223 Reduced pyrroloquinoline-quinone [cytosol] + 0.009859 Phosphatidylglycerol (dioctadec-11-enoyl, n-C18:1) [cytosol] + 0.191038 L-Phenylalanine [cytosol] + 0.000223 Protoheme C34H30FeN4O4 [cytosol] + 0.26328 L-Proline [cytosol] + 0.003522 Sulfate [cytosol] + 0.03327 Putrescine [cytosol] + 9.8e-05 Succinyl-CoA [cytosol] + 0.000223 Pyridoxal 5'-phosphate [cytosol] + 0.000223 Pyoverdine P putida specific [extracellular space] + 0.077592 L-Tryptophan [cytosol] + 0.000223 Ubiquinol-8 [cytosol] + 0.000223 5,6,7,8-Tetrahydrofolate [cytosol] + 0.000223 Tetrahydromonapterin [cytosol] + 0.135921 L-Tyrosine [cytosol] + 0.000223 Thiamine diphosphate [cytosol] + 0.256324 L-Threonine [cytosol] + 0.000223 Riboflavin C17H20N4O6 [cytosol] + 5.5e-05 Undecaprenyl diphosphate [cytosol] + 0.301274 L-Serine [cytosol] + 0.000223 Siroheme C42H36FeN4O16 [cytosol] + 0.143215 UTP C9H11N2O15P3 [cytosol] + 0.389034 L-Valine [cytosol] + 0.002817 Zinc [cytosol] -> 46.7502 ADP C10H12N5O10P2 [cytosol] + 46.7502 H+ [cytosol] + 46.7467 Phosphate [cytosol] + 0.73868 Diphosphate [cytosol]

2. Nucleoside-triphosphatase (ATP), EC 3.6.1.15, 3.6.1.3, 3.6.1.5
   ATP C10H12N5O13P3 + H2O -> ADP C10H12N5O10P2 + H+ + Phosphate  (cytosol)
   Genes: PP_4903

3. ATP maintenance requirement, EC 3.6.1.15, 3.6.1.3, 3.6.1.5
   ATP C10H12N5O13P3 + H2O -> ADP C10H12N5O10P2 + H+ + Phosphate  (cytosol)

Subsystem: Biomass and maintenance functions